One subsystem of AGORA2 Streptococcus agalactiae GB00300, a genome-scale metabolic model of Streptococcus agalactiae GB00300, version 2.01: 3 reactions and 3 genes.

1. 6, 7-Dihydropteridine Reductase, EC 1.5.1.34
   6,7-dihydrobiopterin + H+ + NADH -> NAD+ + 5,6,7,8-tetrahydrobiopterin  (cytosol)
   Genes: SAG0324_RS117575 or SAG0324_RS117275

2. GTP Cyclohydrolase I, EC 3.5.4.16
   GTP + H2O -> 7,8-dihydroneopterin 3-triphosphate(4-) + Formate + H+  (cytosol)
   Genes: 1154915.3.1168_1.peg

3. NADPH:6, 7-Dihydropteridine Oxidoreductase Ec:1.5.1.34
   6,7-dihydrobiopterin + H+ + NADPH -> NADP+ + 5,6,7,8-tetrahydrobiopterin  (cytosol)
   Genes: SAG0324_RS117275 or SAG0324_RS117575

Genes: SAG0324_RS117575, SAG0324_RS117275, 1154915.3.1168_1.peg

Subsystem: Tetrahydrobiopterin metabolism